One subsystem of AGORA2 Salmonella enterica subsp enterica serovar Enteritidis str 622731 39, a genome-scale metabolic model of Salmonella enterica subsp enterica serovar Enteritidis str 622731 39, version 2.01: 16 reactions and 16 genes.

1. N-Acetylglucosamine Kinase, EC 2.7.1.59
   N-acetyl-D-glucosamine + ATP => N-acetyl-D-glucosamine 6-phosphate(2-) + ADP + H+  (cytosol)

2. N-Acetylglucosamine-6-Phosphate Deacetylase, EC 3.5.1.25
   N-acetyl-D-glucosamine 6-phosphate(2-) + H2O => Acetate + D-Glucosamine 6-phosphate  (cytosol)
   Genes: SEEE3139_RS38250

3. Glucosamine-6-Phosphate Deaminase, EC 3.5.99.6
   D-Glucosamine 6-phosphate + H2O => D-Fructose 6-phosphate + Ammonium  (cytosol)
   Genes: SEEE3139_RS38245

4. Glutamine-Fructose-6-Phosphate Transaminase, EC 2.6.1.16
   D-Fructose 6-phosphate + L-glutamine => D-Glucosamine 6-phosphate + L-glutamate  (cytosol)
   Genes: 887064.3.494.peg or 887064.3.98.peg

5. N-acetylmannosamine 6-phosphate epimerase, EC 5.1.3.9
   N-acetyl-D-mannosamine 6-phosphate(2-) <=> N-acetyl-D-glucosamine 6-phosphate(2-)  (cytosol)
   Genes: SEEE3139_RS46325 or SEEE3139_RS34605

6. N-Acetylneuraminate lyase, EC 4.1.3.3
   N-acetylneuraminate => N-acetyl-D-mannosamine + Pyruvate  (cytosol)
   Genes: SEEE3139_RS46335

7. N-Acetyl-D-Mannosamine Kinase, EC 2.7.1.60
   N-acetyl-D-mannosamine + ATP => N-acetyl-D-mannosamine 6-phosphate(2-) + ADP + H+  (cytosol)
   Genes: SEEE3139_RS46320

8. UDP-N-acetyl-D-glucosamine 2-epimerase (Hydrolysis), EC 3.2.1.183, 5.1.3.14, 5.1.3.7
   H2O + UDP-N-acetyl-alpha-D-glucosamine(2-) <=> N-acetyl-D-mannosamine + H+ + UDP  (cytosol)
   Genes: SEEE3139_RS38590

9. CDPglucose 4,6-hydro-lyase, EC 4.2.1.45
   CDPglucose => CDP-4-dehydro-6-deoxy-D-glucose + H2O  (cytosol)
   Genes: SEEE3139_RS39430

10. Hexokinase (D-Glucosamine:ATP), EC 2.7.1.1, 2.7.1.8
   ATP + D-Glucosamine => ADP + D-Glucosamine 6-phosphate + H+  (cytosol)

11. UDP-N-Acetylglucosamine Diphosphorylase, EC 2.7.7.23
   N-Acetyl-D-glucosamine 1-phosphate + H+ + UTP => Diphosphate + UDP-N-acetyl-alpha-D-glucosamine(2-)  (cytosol)
   Genes: 887064.3.99_5_4.peg

12. UDP-N-acetylglucosamine 2-epimerase, EC 5.1.3.14
   UDP-N-acetyl-alpha-D-glucosamine(2-) <=> UDP-N-acetyl-D-mannosamine  (cytosol)
   Genes: SEEE3139_RS38590

13. UDP-N-acetyl-D-mannosamine oxidoreductase, EC 1.1.1.336
   H2O + 2 NAD+ + UDP-N-acetyl-D-mannosamine => 3 H+ + 2 NADH + UDP-N-acetyl-D-mannosaminouronate  (cytosol)
   Genes: SEEE3139_RS38585

14. UDP-N-Acetylglucosamine 4-Epimerase, EC 5.1.3.7
   UDP-N-acetyl-alpha-D-glucosamine(2-) <=> UDP-N-acetyl-D-galactosamine(2-)  (cytosol)
   Genes: SEEE3139_RS31925 or (SEEE3139_RS39440 or SEEE3139_RS31925)

15. UDP-N-acetylglucosamine acyltransferase, EC 2.3.1.129
   (R)-3-Hydroxytetradecanoyl-[acyl-carrier protein] + UDP-N-acetyl-alpha-D-glucosamine(2-) <=> acyl carrier protein + UDP-3-O-(3-hydroxytetradecanoyl)-N-acetylglucosamine  (cytosol)
   Genes: SEEE3139_RS25925

16. UDP-N-acetylglucosamine 1-carboxyvinyltransferase (EC 2.5.1.7)
   Phosphoenolpyruvate + UDP-N-acetyl-alpha-D-glucosamine(2-) <=> phosphate + UDP-N-acetyl-3-O-(1-carboxyvinyl)-D-glucosamine  (cytosol)
   Genes: SEEE3139_RS46175

Subsystem: Aminosugar metabolism